Veillonella_atypica (ChildrenGutMicrobialGEMs): Reactions with no subsystem (part 1 of 2)
Organism: Veillonella atypica
401 reactions.

- ATP [cytosol] + H2O [cytosol] + met-L-ala-L [extracellular] → H+ [cytosol] + ADP [cytosol] + met-L-ala-L [cytosol] + Phosphate [cytosol]. Dipeptide transport via ABC system (met-ala) (EC 3.A.1.5.-), no gene assigned.
- H+ + H2O + met-L-ala-L ⇌ L-Methionine + L-Alanine in the cytosol. aminopeptidase, no gene assigned.
- H2O + ala-L-Thr-L ⇌ L-Alanine + L-Threonine in the cytosol. aminopeptidase, no gene assigned.
- H2O + ala-L-glu-L ⇌ L-Alanine + L-Glutamate in the cytosol. aminopeptidase, no gene assigned.
- Na+ [extracellular] + L-Glutamate [extracellular] ⇌ Na+ [cytosol] + L-Glutamate [cytosol]. GLUt4i, no gene assigned.
- H+ [extracellular] + L-Glutamate [extracellular] ⇌ H+ [cytosol] + L-Glutamate [cytosol]. GLUt2, no gene assigned.
- H2O + gly-glu-L ⇌ L-Glutamate + Glycine in the cytosol. aminopeptidase, no gene assigned.
- 2 ATP + H2O + 2 L-Glutamine + Hydrogenobyrinate ⇌ PPi + 2 ADP + 2 L-Glutamate + Hydrogenobyrinate diamide in the cytosol. Hydrogenobyrinate  <=> Hydrogenobyrinate a,c diamide, no gene assigned.
- 2-Oxoglutarate + 4-Hydroxy-L-glutamate ⇌ L-Glutamate + 4-Hydroxy-2-oxoglutarate in the cytosol. 4-Hydroxy-L-glutamate:2-oxoglutarate aminotransferase (EC 2.6.1.1), no gene assigned.
- ATP + L-Glutamate + 10-Formyltetrahydrofolate → H+ + ADP + Phosphate + 10-Formyl-THF-L-glutamate in the cytosol. 10-Formyltetrahydrofolate:L-glutamate ligase (ADP-forming) (EC 6.3.2.12), no gene assigned.
- 40.1102 ATP + 0.00309647 CoA + 0.246697 L-Arginine + 0.127801 L-Methionine + 35.5403 H2O + 0.427934 L-Alanine + 0.211073 L-Threonine + 0.00309647 ACP + 0.00309647 Pyridoxal phosphate + 0.352233 L-Valine + 0.00309647 NADP + 0.00309647 Menaquinone 8 + 0.00309647 fe3 + 0.00309647 NAD + 0.00309647 Riboflavin + 0.200831 L-Aspartate + 0.219088 L-Glutamate + 0.0761465 L-Cysteine + 0.50987 Glycine + 0.179456 L-Serine + 0.00309647 Siroheme + 0.00309647 Fe2+ + 0.0841036 CTP + 0.184355 L-Proline + 0.135407 GTP + 0.0250106 Bactoprenyl diphosphate + 0.0250106 Peptidoglycan polymer (n subunits) + 0.00309647 Putrescine + 0.00309647 Spermidine + 0.219088 L-Glutamine + 0.0195583 dATP + 0.00309647 GSH + 0.0195583 TTP + 0.00309647 Mn2+ + 0.375389 L-Leucine + 0.285438 L-Lysine + 0.00309647 Tetrahydrofolate + 0.00309647 K+ + 0.00309647 S-Adenosyl-L-methionine + 0.00309647 2-Demethylmenaquinone 8 + Protein biosynthesis + 0.00309647 5-Methyltetrahydrofolate + 0.0908319 UTP + 0.00309647 10-Formyltetrahydrofolate + 0.120677 L-Tyrosine + DNA replication + 0.00309647 Co2+ + 0.200831 L-Asparagine + 0.00309647 FAD + 0.00309647 Ubiquinone-8 + 0.0472019 L-Tryptophan + 0.0124867 dCTP + 0.00309647 Calomide + 0.00309647 TPP + RNA transcription + 0.241799 L-Isoleucine + 0.154519 L-Phenylalanine + 0.010648 Dianteisoheptadecanoylphosphatidylethanolamine + 0.0124867 dGTP + 0.0792636 L-Histidine + 0.00309647 Cl- + 0.010648 Diisoheptadecanoylphosphatidylethanolamine + 0.010648 phosphatidylethanolamine dioctadecanoyl + 0.00309647 Zn2+ + 0.00309647 Heme + 0.00309647 Sulfate + 0.00309647 Cu2+ + 0.00309647 Mg + 0.010648 Dianteisoheptadecanoylphosphatidylglycerol + 0.010648 Diisoheptadecanoylphosphatidylglycerol + 0.0250106 core oligosaccharide lipid A + 0.010648 Stearoylcardiolipin (B. subtilis) + 0.010648 Phosphatidylglycerol dioctadecanoyl + 0.010648 Isoheptadecanoylcardiolipin (B. subtilis) + 0.00309647 Ca2+ + 0.010648 Anteisoheptadecanoylcardiolipin (B. subtilis) → 0.484608 PPi + 40 H+ + 40 ADP + 39.9969 Phosphate + 0.0250106 Peptidoglycan polymer (n-1 subunits) + 0.00309647 Dimethylbenzimidazole + 0.00309647 apo-ACP + 0.00309647 Cobinamide + Biomass in the cytosol. GramNegativeBiomass auto biomass, no gene assigned.
- Peptidoglycan polymer (n-1 subunits) + Undecaprenyl-diphospho-N-acetylmuramoyl--N-acetylglucosamine-L-ala-D-glu-meso-2-6-diaminopimeloyl-D-ala-D-ala ⇌ Bactoprenyl diphosphate + Peptidoglycan polymer (n subunits) in the cytosol. Peptidoglycan subunit synthesis, no gene assigned.
- H2O + gly-asp-L ⇌ L-Aspartate + Glycine in the cytosol. aminopeptidase (EC 3.4.13.18), no gene assigned.
- H2O + Gly-Cys ⇌ L-Cysteine + Glycine in the cytosol. Gly-Cys aminopeptidase (EC 3.4.11.2), no gene assigned.
- H2O + gly-asn-L ⇌ Glycine + L-Asparagine in the cytosol. aminopeptidase, no gene assigned.
- H+ [extracellular] + Glycine [extracellular] ⇌ H+ [cytosol] + Glycine [cytosol]. glycine transport in/out via proton symport (EC 2.A.3.1.-), no gene assigned.
- H2O + Gly-Leu ⇌ Glycine + L-Leucine in the cytosol. Gly-Leu aminopeptidase (EC 3.4.11.2), no gene assigned.
- H2O + L-alanylglycine ⇌ L-Alanine + Glycine in the cytosol. aminopeptidase (EC 3.4.13.18), no gene assigned.
- H2O + Gly-Gln ⇌ Glycine + L-Glutamine in the cytosol. aminopeptidase (EC 3.4.13.18), no gene assigned.
- H2O + Gly-Phe ⇌ Glycine + L-Phenylalanine in the cytosol. Gly-Phe aminopeptidase (EC 3.4.11.2), no gene assigned.
- H2O + Gly-Tyr ⇌ Glycine + L-Tyrosine in the cytosol. Gly-Try aminopeptidase (EC 3.4.11.2), no gene assigned.
- H2O + Gly-Met ⇌ L-Methionine + Glycine in the cytosol. aminopeptidase (EC 3.4.13.18), no gene assigned.
- ATP + L-Cysteine + 1-deoxy-D-xylulose5-phosphate + L-Tyrosine → PPi + CO2 + H2O + L-Alanine + AMP + 4-Methyl-5--2-phosphoethyl-thiazole + 4-Hydroxy-benzylalcohol in the cytosol. thiazole phosphate synthesis, encoded by unknown gene.
- H2O + ala-L-asp-L ⇌ L-Alanine + L-Aspartate in the cytosol. aminopeptidase (EC 3.4.13.18), no gene assigned.
- H2O + Ala-His ⇌ L-Alanine + L-Histidine in the cytosol. aminopeptidase (EC 3.4.13.18), no gene assigned.
- H2O + Ala-Gln ⇌ L-Alanine + L-Glutamine in the cytosol. aminopeptidase (EC 3.4.13.18), no gene assigned.
- L-Glutamine + Chorismate → H+ + L-Glutamate + Pyruvate + ABEE in the cytosol. para-aminobenzoate synthetase component II, encoded by unknown gene.
- Phosphoenolpyruvate [cytosol] + Dulcose [extracellular] ⇌ Pyruvate [cytosol] + Galactitol 1-phosphate [cytosol]. Galactitol transport via PEP:Pyr PTS, no gene assigned.
- Phosphoenolpyruvate [cytosol] + D-Glucose [extracellular] ⇌ Pyruvate [cytosol] + D-glucose-6-phosphate [cytosol]. Glucose-phosphotransferase (PTS) system, no gene assigned.
- Phosphoenolpyruvate [cytosol] + D-Fructose [extracellular] ⇌ Pyruvate [cytosol] + D-fructose-1-phosphate [cytosol]. D-fructose transport via PEP:Pyr PTS, no gene assigned.
- Phosphoenolpyruvate [cytosol] + Salicin [extracellular] ⇌ Pyruvate [cytosol] + Salicin-6P [cytosol]. salicin transport via PEP:Pyr PTS, no gene assigned.
- Phosphoenolpyruvate [cytosol] + D-Mannitol [extracellular] ⇌ Pyruvate [cytosol] + D-mannitol-1-phosphate [cytosol]. mannitol transport via PEP:Pyr PTS, no gene assigned.
- Phosphoenolpyruvate [cytosol] + Sorbitol [extracellular] ⇌ Pyruvate [cytosol] + Sorbitol 6-phosphate [cytosol]. D-sorbitol transport via PEP:Pyr PTS, no gene assigned.
- Phosphoenolpyruvate [cytosol] + GLUM [extracellular] ⇌ Pyruvate [cytosol] + D-Glucosamine phosphate [cytosol]. D-glucosamine transport via PEP:Pyr PTS, no gene assigned.
- H+ + CO2 + Acetyl-CoA + Reducedferredoxin ⇌ CoA + Pyruvate + Oxidizedferredoxin in the cytosol. rxn05938 (EC 1.2.7.1), no gene assigned.
- H2O + Pyruvate + Ubiquinone-8 → Acetate + CO2 + Ubiquinol-8 in the cytosol. pyruvate oxidase (EC 1.2.2.2), no gene assigned.
- Citrate ⇌ Acetate + Oxaloacetate in the cytosol. Citrate oxaloacetate-lyase ((pro-3S)-CH2COO- -->acetate) (EC 4.1.3.6), no gene assigned.
- ALCTT + TPP ⇌ Pyruvate + 2-Hydroxyethyl-ThPP in the cytosol. 2-Acetolactate pyruvate-lyase (carboxylating) (EC 2.2.1.6), no gene assigned.
- Phosphoenolpyruvate [cytosol] + N-Acetyl-D-glucosamine [extracellular] ⇌ Pyruvate [cytosol] + N-Acetyl-D-glucosamine 6-phosphate [cytosol]. N-Acetyl-D-glucosamine transport via PEP:Pyr PTS, no gene assigned.
- Phosphoenolpyruvate [cytosol] + TRHL [extracellular] ⇌ Pyruvate [cytosol] + Trehalose 6-phosphate [cytosol]. trehalose transport via PEP:Pyr PTS (EC 2.7.1.69), no gene assigned.
- Phosphoenolpyruvate [cytosol] + D-Mannose [extracellular] ⇌ Pyruvate [cytosol] + D-mannose-6-phosphate [cytosol]. D-mannose transport via PEP:Pyr PTS, no gene assigned.
- Phosphoenolpyruvate [cytosol] + Sucrose [extracellular] ⇌ Pyruvate [cytosol] + 6-Phosphosucrose [cytosol]. sucrose transport via PEP:Pyr PTS, no gene assigned.
- Phosphoenolpyruvate [cytosol] + Maltose [extracellular] ⇌ Pyruvate [cytosol] + maltose-6-phosphate [cytosol]. maltose transport via PEP:Pyr PTS, no gene assigned.
- Phosphoenolpyruvate [cytosol] + Ursin [extracellular] ⇌ Pyruvate [cytosol] + Arbutin-6P [cytosol]. arbutin transport via PEP:Pyr PTS, no gene assigned.
- 2-Oxobutyrate + 2-Hydroxyethyl-ThPP ⇌ 2-Aceto-2-hydroxybutanoate + TPP in the cytosol. (S)-2-Aceto-2-hydroxybutanoate pyruvate-lyase (carboxylating) (EC 2.2.1.6), no gene assigned.
- H+ + CO2 + Succinyl-CoA + Reducedferredoxin ⇌ CoA + 2-Oxoglutarate + Oxidizedferredoxin in the cytosol. 2-oxoglutarate synthase (rev) (EC 1.2.7.3), no gene assigned.
- H+ [extracellular] + 2-Oxoglutarate [extracellular] ⇌ H+ [cytosol] + 2-Oxoglutarate [cytosol]. 2-oxoglutarate transport in via proton symport (EC 2.A.1.6.-), no gene assigned.
- D-glucose-6-phosphate ⇌ D-fructose-6-phosphate in the cytosol. D-Glucose-6-phosphate ketol-isomerase (EC 5.3.1.9), no gene assigned.
- Glyceraldehyde3-phosphate + L-Glutamine + D-Ribulose5-phosphate → 2 H+ + 3 H2O + Phosphate + Pyridoxal phosphate + L-Glutamate in the cytosol. rxn05144, encoded by unknown gene.
- H+ [extracellular] + L-Aspartate [extracellular] ⇌ H+ [cytosol] + L-Aspartate [cytosol]. Aspartate-H+ symport, no gene assigned.
- NAD + 4-Hydroxy-benzylalcohol → H+ + NADH + p-Hydroxybenzaldehyde in the cytosol. 4-hydroxy-benzyl-alcohol dehydrogenase, encoded by unknown gene.
- H+ [extracellular] + L-Leucine [extracellular] ⇌ H+ [cytosol] + L-Leucine [cytosol]. Branched chain amino acid:H+ symporter (Leucine), no gene assigned.
- H+ [extracellular] + L-Asparagine [extracellular] ⇌ H+ [cytosol] + L-Asparagine [cytosol]. L-asparagine transport in via proton symport, no gene assigned.
- Succinate + Cystathionine ⇌ L-Cysteine + O-Succinyl-L-homoserine in the cytosol. O-Succinyl-L-homoserine succinate-lyase (adding cysteine) (EC 2.5.1.48), no gene assigned.
- ATP [cytosol] + H2O [cytosol] + L-Valine [extracellular] → H+ [cytosol] + ADP [cytosol] + Phosphate [cytosol] + L-Valine [cytosol]. L-Valine-ABC transport (EC 3.6.3.22), no gene assigned.
- L-Valine [extracellular] + H+ [extracellular] ⇌ H+ [cytosol] + L-Valine [cytosol]. L-valine transport in via proton symport, no gene assigned.
- ATP [cytosol] + H2O [cytosol] + Ala-Leu [extracellular] → H+ [cytosol] + ADP [cytosol] + Phosphate [cytosol] + Ala-Leu [cytosol]. Dipeptide transport via ABC system (ala-leu) (EC 3.6.3.23), no gene assigned.
- H2O + Ala-Leu → L-Alanine + L-Leucine in the cytosol. aminopeptidase (EC 3.4.13.18), no gene assigned.
- ATP [cytosol] + H2O [cytosol] + Thyminose [extracellular] → H+ [cytosol] + ADP [cytosol] + Phosphate [cytosol] + Thyminose [cytosol]. Deoxyribose transport via ABC system (EC 3.6.3.17), no gene assigned.
- ATP [cytosol] + H2O [cytosol] + Gly-Cys [extracellular] → ADP [cytosol] + Phosphate [cytosol] + Gly-Cys [cytosol]. Gly-Cys ABC transporters (EC 3.A.1.5.-), no gene assigned.
- ATP [cytosol] + H2O [cytosol] + L-methionine R-oxide [extracellular] → H+ [cytosol] + ADP [cytosol] + Phosphate [cytosol] + L-methionine R-oxide [cytosol]. L-methionine R-oxide transport via ABC system, no gene assigned.
- ATP [cytosol] + H2O [cytosol] + fe3 [extracellular] + 2 Citrate [extracellular] → H+ [cytosol] + ADP [cytosol] + Phosphate [cytosol] + fe3 [cytosol] + 2 Citrate [cytosol]. iron (III) dicitrate transport via ABC system, no gene assigned.
- ATP + AIR + H2CO3 → H+ + ADP + Phosphate + 5'-Phosphoribosyl-4-carboxy-5-aminoimidazole in the cytosol. NCAIR synthetase and NCAIR mutase, no gene assigned.
- ATP [cytosol] + H2O [cytosol] + Vitamin B12 [extracellular] → H+ [cytosol] + ADP [cytosol] + Phosphate [cytosol] + Vitamin B12 [cytosol]. Vitamin ABC transport, no gene assigned.
- ATP [cytosol] + H2O [cytosol] + methanesulfonate [extracellular] → H+ [cytosol] + ADP [cytosol] + Phosphate [cytosol] + methanesulfonate [cytosol]. methanesulfonate transport via ABC system, no gene assigned.
- H+ + hexadecanoyl-acp + Malonyl-acyl-carrierprotein- → CO2 + ACP + 3-Oxooctodecanoyl-ACP in the cytosol. 3-Oxooctodecanoyl-ACP:malonyl-[acyl-carrier-protein] C-acyltransferase (decarboxylating) (EC 2.3.1.0), no gene assigned.
- ACP + Isobutyryl-CoA ⇌ CoA + isobutyryl-ACP in the cytosol. 2-methylpropionyl-CoA:[acyl-carrier-protein] transferase (EC 2.3.1.0), no gene assigned.
- H+ + isobutyryl-ACP + Malonyl-acyl-carrierprotein- → CO2 + ACP + 4-methyl-3-oxo-pentanoyl-ACP in the cytosol. 2-methylpropionyl-ACP:malonyl-[acyl-carrier-protein] C-acyltransferase (decarboxylating) (EC 2.3.1.0), no gene assigned.
- CoA + hexadecanoyl-acp ⇌ ACP + Palmitoyl-CoA in the cytosol. hexadecanoyl-ACP:[acyl-carrier-protein] transferase (EC 2.3.1.2), no gene assigned.
- Palmitoyl-CoA + 1-hexadecanoyl-sn-glycerol 3-phosphate → CoA + 1,2-dihexadecanoyl-sn-glycerol 3-phosphate in the cytosol. palmitoyl-1-acylglycerol-3-phosphate O-acyltransferase (EC 2.3.1.51), no gene assigned.
- CTP + 1,2-dihexadecanoyl-sn-glycerol 3-phosphate ⇌ PPi + CDP-1,2-dihexadecanoylglycerol in the cytosol. CDP-diacylglycerol synthetase (n-C16:0) (EC 2.7.7.41), no gene assigned.
- L-Serine + CDP-1,2-dihexadecanoylglycerol → H+ + CMP + phosphatidylserine dihexadecanoyl in the cytosol. Phosphatidylserine syntase (n-C16:0) (EC 2.7.8.8), no gene assigned.
- 2 H+ + phosphatidylserine dihexadecanoyl ⇌ CO2 + phosphatidylethanolamine dihexadecanoyl in the cytosol. Phosphatidylserine decarboxylase (n-C16:0) (EC 4.1.1.65), no gene assigned.
- Glycerol-3-phosphate + Palmitoyl-CoA → CoA + 1-hexadecanoyl-sn-glycerol 3-phosphate in the cytosol. palmitoyl-glycerol-3-phosphate O-acyltransferase (EC 2.3.1.15), no gene assigned.
- 1-hexadecanoyl-sn-glycerol 3-phosphate + Palmitoyl-ACP → ACP + 1,2-dihexadecanoyl-sn-glycerol 3-phosphate in the cytosol. 1-hexadecanoyl-sn-glycerol 3-phosphate O-acyltransferase (n-C16:0) (EC 2.3.1.51), no gene assigned.
- CoA + 13-methyl-tetra-decanoyl-ACP ⇌ ACP + fa3coa in the cytosol. 13-methyl-tetra-decanoyl-ACP:[acyl-carrier-protein] transferase (EC 2.3.1.0), no gene assigned.
- fa3coa + 1-isopentadecanoyl-sn-glycerol 3-phosphate → CoA + 1,2-diisopentadecanoyl-sn-glycerol 3-phosphate in the cytosol. isopentadecanoyl-1-acylglycerol-3-phosphate O-acyltransferase (EC 2.3.1.51), no gene assigned.
- CTP + 1,2-diisopentadecanoyl-sn-glycerol 3-phosphate ⇌ PPi + CDP-1,2-diisopentadecanoylglycerol in the cytosol. isopentadecanoyl-phosphatidate cytidylyltransferase (EC 2.7.7.41), no gene assigned.
- L-Serine + CDP-1,2-diisopentadecanoylglycerol → H+ + CMP + Diisopentadecanoylphosphatidylserine in the cytosol. isopentadecanoyl-CDPdiacylglycerol-serine O-phosphatidyltransferase (EC 2.7.8.8), no gene assigned.
- 2 H+ + Diisopentadecanoylphosphatidylserine ⇌ CO2 + Diisopentadecanoylphosphatidylethanolamine in the cytosol. isopentadecanoyl-phosphatidylserine decarboxylase (EC 4.1.1.65), no gene assigned.
- Glycerol-3-phosphate + fa3coa → CoA + 1-isopentadecanoyl-sn-glycerol 3-phosphate in the cytosol. isopentadecanoyl-glycerol-3-phosphate O-acyltransferase (EC 2.3.1.15), no gene assigned.
- CoA + 14-methyl-hexa-decanoyl-ACP ⇌ fa12coa + ACP in the cytosol. 14-methyl-hexa-decanoyl-ACP:[acyl-carrier-protein] transferase (EC 2.3.1.0), no gene assigned.
- 1-anteisoheptadecanoyl-sn-glycerol 3-phosphate + fa12coa → 1,2-dianteisoheptadecanoyl-sn-glycerol 3-phosphate + CoA in the cytosol. anteisoheptadecanoyl-1-acylglycerol-3-phosphate O-acyltransferase (EC 2.3.1.51), no gene assigned.
- 1,2-dianteisoheptadecanoyl-sn-glycerol 3-phosphate + CTP ⇌ PPi + CDP-1,2-dianteisoheptadecanoylglycerol in the cytosol. anteisoheptadecanoyl-phosphatidate cytidylyltransferase (EC 2.7.7.41), no gene assigned.
- L-Serine + CDP-1,2-dianteisoheptadecanoylglycerol → H+ + CMP + Dianteisoheptadecanoylphosphatidylserine in the cytosol. anteisoheptadecanoyl-CDPdiacylglycerol-serine O-phosphatidyltransferase (EC 2.7.8.8), no gene assigned.
- 2 H+ + Dianteisoheptadecanoylphosphatidylserine ⇌ CO2 + Dianteisoheptadecanoylphosphatidylethanolamine in the cytosol. anteisoheptadecanoyl-phosphatidylserine decarboxylase (EC 4.1.1.65), no gene assigned.
- Glycerol-3-phosphate + CDP-1,2-dianteisoheptadecanoylglycerol → CMP + Dianteisoheptadecanoylphosphatidylglycerophosphate in the cytosol. anteisoheptadecanoyl-CDPdiacylglycerol:sn-glycerol-3-phosphate 3-phosphatidyltransferase (EC 2.7.8.5), encoded by unknown gene.
- H2O + Dianteisoheptadecanoylphosphatidylglycerophosphate → H+ + Phosphate + Dianteisoheptadecanoylphosphatidylglycerol in the cytosol. anteisoheptadecanoyl-Phosphatidylglycerophosphate phosphohydrolase (EC 3.1.3.27), encoded by unknown gene.
- 2 Dianteisoheptadecanoylphosphatidylglycerol → Glycerol + Anteisoheptadecanoylcardiolipin (B. subtilis) in the cytosol. anteisoheptadecanoyl-cardiolipin synthase, encoded by unknown gene.
- fa12coa + Glycerol-3-phosphate → 1-anteisoheptadecanoyl-sn-glycerol 3-phosphate + CoA in the cytosol. anteisoheptadecanoyl-glycerol-3-phosphate O-acyltransferase (EC 2.3.1.15), no gene assigned.
- CoA + Octodecanoyl-ACP ⇌ ACP + strcoa in the cytosol. stearyl-ACP:[acyl-carrier-protein] transferase (EC 2.3.1.3), no gene assigned.
- Glycerol-3-phosphate + strcoa → CoA + 1-octadecanoyl-sn-glycerol 3-phosphate in the cytosol. stearoyl-glycerol-3-phosphate O-acyltransferase (EC 2.3.1.15), no gene assigned.
- Octadecanoyl-ACP + 1-octadecanoyl-sn-glycerol 3-phosphate → ACP + 1,2-dioctadecanoyl-sn-glycerol 3-phosphate in the cytosol. 1-octadecanoyl-sn-glycerol 3-phosphate O-acyltransferase (n-C18:0) (EC 2.3.1.51), no gene assigned.
- ACP + Isovaleryl-CoA ⇌ CoA + isovaleryl-ACP in the cytosol. 3-methylbutanoyl-CoA:[acyl-carrier-protein] transferase (EC 2.3.1.0), no gene assigned.
- H+ + Malonyl-acyl-carrierprotein- + isovaleryl-ACP → CO2 + ACP + 5-methyl-3-oxo-hexanoyl-ACP in the cytosol. 3-methylbutanoyl-ACP:malonyl-[acyl-carrier-protein] C-acyltransferase (decarboxylating) (EC 2.3.1.0), no gene assigned.
- CoA + 14-methyl-pentadecanoyl-ACP ⇌ ACP + fa6coa in the cytosol. 14-methyl-pentadecanoyl-ACP:[acyl-carrier-protein] transferase (EC 2.3.1.0), no gene assigned.
- 1-isohexadecanoyl-sn-glycerol 3-phosphate + fa6coa → CoA + 1,2-diisohexadecanoyl-sn-glycerol 3-phosphate in the cytosol. isohexadecanoyl-1-acylglycerol-3-phosphate O-acyltransferase (EC 2.3.1.51), no gene assigned.
- 1,2-diisohexadecanoyl-sn-glycerol 3-phosphate + CTP ⇌ PPi + CDP-1,2-diisohexadecanoylglycerol in the cytosol. isohexadecanoyl-phosphatidate cytidylyltransferase (EC 2.7.7.41), no gene assigned.
- L-Serine + CDP-1,2-diisohexadecanoylglycerol → H+ + CMP + Diisohexadecanoylphosphatidylserine in the cytosol. isohexadecanoyl-CDPdiacylglycerol-serine O-phosphatidyltransferase (EC 2.7.8.8), no gene assigned.
- 2 H+ + Diisohexadecanoylphosphatidylserine ⇌ CO2 + Diisohexadecanoylphosphatidylethanolamine in the cytosol. isohexadecanoyl-phosphatidylserine decarboxylase (EC 4.1.1.65), no gene assigned.
- fa6coa + Glycerol-3-phosphate → CoA + 1-isohexadecanoyl-sn-glycerol 3-phosphate in the cytosol. isohexadecanoyl-glycerol-3-phosphate O-acyltransferase (EC 2.3.1.15), no gene assigned.
- CoA + 12-methyl-tridecanoyl-ACP ⇌ ACP + fa1coa in the cytosol. 12-methyl-tridecanoyl-ACP:[acyl-carrier-protein] transferase (EC 2.3.1.0), no gene assigned.
- Glycerol-3-phosphate + fa1coa → CoA + 1-isotetradecanoyl-sn-glycerol 3-phosphate in the cytosol. isotetradecanoyl-glycerol-3-phosphate O-acyltransferase (EC 2.3.1.15), no gene assigned.
- fa1coa + 1-isotetradecanoyl-sn-glycerol 3-phosphate → CoA + 1,2-diisotetradecanoyl-sn-glycerol 3-phosphate in the cytosol. isotetradecanoyl-1-acylglycerol-3-phosphate O-acyltransferase (EC 2.3.1.51), no gene assigned.
- CTP + 1,2-diisotetradecanoyl-sn-glycerol 3-phosphate ⇌ PPi + CDP-1,2-diisotetradecanoylglycerol in the cytosol. isotetradecanoyl-phosphatidate cytidylyltransferase (EC 2.7.7.41), no gene assigned.
- L-Serine + CDP-1,2-diisotetradecanoylglycerol → H+ + CMP + Diisotetradecanoylphosphatidylserine in the cytosol. isotetradecanoyl-CDPdiacylglycerol-serine O-phosphatidyltransferase (EC 2.7.8.8), no gene assigned.
- 2 H+ + Diisotetradecanoylphosphatidylserine ⇌ CO2 + Diisotetradecanoylphosphatidylethanolamine in the cytosol. isotetradecanoyl-phosphatidylserine decarboxylase (EC 4.1.1.65), no gene assigned.
- CoA + 12-methyl-tetra-decanoyl-ACP ⇌ ACP + fa4coa in the cytosol. 12-methyl-tetra-decanoyl-ACP:[acyl-carrier-protein] transferase (EC 2.3.1.0), no gene assigned.
- Glycerol-3-phosphate + fa4coa → CoA + 1-anteisopentadecanoyl-sn-glycerol 3-phosphate in the cytosol. anteisopentadecanoyl-glycerol-3-phosphate O-acyltransferase (EC 2.3.1.15), no gene assigned.
- fa4coa + 1-anteisopentadecanoyl-sn-glycerol 3-phosphate → CoA + 1,2-dianteisopentadecanoyl-sn-glycerol 3-phosphate in the cytosol. anteisopentadecanoyl-1-acylglycerol-3-phosphate O-acyltransferase (EC 2.3.1.51), no gene assigned.
- CTP + 1,2-dianteisopentadecanoyl-sn-glycerol 3-phosphate ⇌ PPi + CDP-1,2-dianteisopentadecanoylglycerol in the cytosol. anteisopentadecanoyl-phosphatidate cytidylyltransferase (EC 2.7.7.41), no gene assigned.
- L-Serine + CDP-1,2-dianteisopentadecanoylglycerol → H+ + Dianteisopentadecanoylphosphatidylserine + CMP in the cytosol. anteisopentadecanoyl-CDPdiacylglycerol-serine O-phosphatidyltransferase (EC 2.7.8.8), no gene assigned.
- 2 H+ + Dianteisopentadecanoylphosphatidylserine ⇌ CO2 + Dianteisopentadecanoylphosphatidylethanolamine in the cytosol. anteisopentadecanoyl-phosphatidylserine decarboxylase (EC 4.1.1.65), no gene assigned.
- ACP + 2-Methylbutyryl-CoA ⇌ CoA + 2-methylbutyryl-ACP in the cytosol. 2-methylbutanoyl-CoA:[acyl-carrier-protein] transferase (EC 2.3.1.0), no gene assigned.
- H+ + Malonyl-acyl-carrierprotein- + 2-methylbutyryl-ACP → CO2 + ACP + 4-methyl-3-oxo-hexanoyl-ACP in the cytosol. 4-methyl-3-oxo-hexanoyl-ACP:malonyl-[acyl-carrier-protein] C-acyltransferase (decarboxylating) (EC 2.3.1.0), no gene assigned.
- CoA + Myristoyl-ACP ⇌ ACP + Myristoyl-CoA in the cytosol. tetradecanoyl-ACP:[acyl-carrier-protein] transferase (EC 2.3.1.1), no gene assigned.
- Glycerol-3-phosphate + Myristoyl-CoA → CoA + 1-tetradecanoyl-sn-glycerol 3-phosphate in the cytosol. myristoyl-glycerol-3-phosphate O-acyltransferase (EC 2.3.1.15), no gene assigned.
- 1-tetradecanoyl-sn-glycerol 3-phosphate + Myristoyl-CoA → CoA + 1,2-ditetradecanoyl-sn-glycerol 3-phosphate in the cytosol. myristoyl-1-acylglycerol-3-phosphate O-acyltransferase (EC 2.3.1.51), no gene assigned.
- CTP + 1,2-ditetradecanoyl-sn-glycerol 3-phosphate ⇌ PPi + CDP-1,2-ditetradecanoylglycerol in the cytosol. CDP-diacylglycerol synthetase (n-C14:0) (EC 2.7.7.41), no gene assigned.
- L-Serine + CDP-1,2-ditetradecanoylglycerol → H+ + CMP + phosphatidylserine ditetradecanoyl in the cytosol. Phosphatidylserine syntase (n-C14:0) (EC 2.7.8.8), no gene assigned.
- 2 H+ + phosphatidylserine ditetradecanoyl ⇌ CO2 + phosphatidylethanolamine ditetradecanoyl in the cytosol. Phosphatidylserine decarboxylase (n-C14:0) (EC 4.1.1.65), no gene assigned.
- 1-tetradecanoyl-sn-glycerol 3-phosphate + Myristoyl-ACP → ACP + 1,2-ditetradecanoyl-sn-glycerol 3-phosphate in the cytosol. 1-tetradecanoyl-sn-glycerol 3-phosphate O-acyltransferase (n-C14:0) (EC 2.3.1.51), no gene assigned.
- CoA + 15-methyl-hexa-decanoyl-ACP ⇌ ACP + fa11coa in the cytosol. 15-methyl-hexa-decanoyl-ACP:[acyl-carrier-protein] transferase (EC 2.3.1.0), no gene assigned.
- fa11coa + 1-isoheptadecanoyl-sn-glycerol 3-phosphate → CoA + 1,2-diisoheptadecanoyl-sn-glycerol 3-phosphate in the cytosol. isoheptadecanoyl-1-acylglycerol-3-phosphate O-acyltransferase (EC 2.3.1.51), no gene assigned.
- CTP + 1,2-diisoheptadecanoyl-sn-glycerol 3-phosphate ⇌ PPi + CDP-1,2-diisoheptadecanoylglycerol in the cytosol. isoheptadecanoyl-phosphatidate cytidylyltransferase (EC 2.7.7.41), no gene assigned.
- L-Serine + CDP-1,2-diisoheptadecanoylglycerol → H+ + CMP + Diisoheptadecanoylphosphatidylserine in the cytosol. isoheptadecanoyl-CDPdiacylglycerol-serine O-phosphatidyltransferase (EC 2.7.8.8), no gene assigned.
- 2 H+ + Diisoheptadecanoylphosphatidylserine ⇌ CO2 + Diisoheptadecanoylphosphatidylethanolamine in the cytosol. isoheptadecanoyl-phosphatidylserine decarboxylase (EC 4.1.1.65), no gene assigned.
- Glycerol-3-phosphate + CDP-1,2-diisoheptadecanoylglycerol → CMP + Diisoheptadecanoylphosphatidylglycerophosphate in the cytosol. isoheptadecanoyl-CDPdiacylglycerol:sn-glycerol-3-phosphate 3-phosphatidyltransferase (EC 2.7.8.5), encoded by unknown gene.
- H2O + Diisoheptadecanoylphosphatidylglycerophosphate → H+ + Phosphate + Diisoheptadecanoylphosphatidylglycerol in the cytosol. isoheptadecanoyl-Phosphatidylglycerophosphate phosphohydrolase (EC 3.1.3.27), encoded by unknown gene.
- 2 Diisoheptadecanoylphosphatidylglycerol → Glycerol + Isoheptadecanoylcardiolipin (B. subtilis) in the cytosol. isoheptadecanoyl-cardiolipin synthase, encoded by unknown gene.
- Glycerol-3-phosphate + fa11coa → CoA + 1-isoheptadecanoyl-sn-glycerol 3-phosphate in the cytosol. isoheptadecanoyl-glycerol-3-phosphate O-acyltransferase (EC 2.3.1.15), no gene assigned.
- H+ + ATP + ACP + ddca → PPi + AMP + Dodecanoyl-ACP in the cytosol. acyl-[acyl-carrier-protein] synthetase  (n-C12:0) (EC 6.2.1.20), encoded by unknown gene.
- 1-dodecanoyl-sn-glycerol 3-phosphate + Dodecanoyl-ACP → ACP + 1,2-didodecanoyl-sn-glycerol 3-phosphate in the cytosol. 1-tetradecanoyl-sn-glycerol 3-phosphate O-acyltransferase (n-C12:0) (EC 2.3.1.51), no gene assigned.
- CTP + 1,2-didodecanoyl-sn-glycerol 3-phosphate ⇌ PPi + CDP-1,2-didodecanoylglycerol in the cytosol. CDP-diacylglycerol synthetase (n-C12:0) (EC 2.7.7.41), no gene assigned.
- L-Serine + CDP-1,2-didodecanoylglycerol → H+ + CMP + phosphatidylserine didodecanoyl in the cytosol. Phosphatidylserine syntase (n-C12:0) (EC 2.7.8.8), no gene assigned.
- 2 H+ + phosphatidylserine didodecanoyl ⇌ CO2 + phosphatidylethanolamine didodecanoyl in the cytosol. Phosphatidylserine decarboxylase (n-C12:0) (EC 4.1.1.65), no gene assigned.
- Glycerol-3-phosphate + Dodecanoyl-ACP → ACP + 1-dodecanoyl-sn-glycerol 3-phosphate in the cytosol. glycerol-3-phosphate acyltransferase (C12:0) (EC 2.3.1.15), no gene assigned.
- H+ + NADPH + 4-methyl-3-oxo-hexanoyl-ACP ⇌ NADP + 4-methyl-3-hydroxy-hexanoyl-ACP in the cytosol. 4-methyl-3-oxo-hexanoyl-ACP:NADP+ oxidoreductase (EC 1.1.1.0), no gene assigned.
- 4-methyl-3-hydroxy-hexanoyl-ACP → H2O + 4-methyl-trans-hex-2-enoyl-ACP in the cytosol. 4-methyl-3-hydroxy-hexanoyl-ACP hydro-lyase (EC 4.2.1.0), encoded by unknown gene.
- H+ + NADPH + 4-methyl-trans-hex-2-enoyl-ACP → NADP + 4-methyl-hexanoyl-ACP in the cytosol. 4-methyl-trans-hex-2-enoyl-ACP:NADP+ oxidoreductase (A-specific) (EC 1.3.1.0), encoded by unknown gene.
- H+ + Malonyl-acyl-carrierprotein- + 4-methyl-hexanoyl-ACP → CO2 + ACP + 6-methyl-3-oxo-octanoyl-ACP in the cytosol. 4-methyl-hexanoyl-ACP:malonyl-[acyl-carrier-protein] C-acyltransferase (decarboxylating) (EC 2.3.1.0), no gene assigned.
- H+ + NADPH + 6-methyl-3-oxo-octanoyl-ACP ⇌ NADP + 6-methyl-3-hydroxy-octanoyl-ACP in the cytosol. 6-methyl-3-oxo-octanoyl-ACP:NADP+ oxidoreductase (EC 1.1.1.0), no gene assigned.
- 6-methyl-3-hydroxy-octanoyl-ACP → H2O + 6-methyl-trans-oct-2-enoyl-ACP in the cytosol. 6-methyl-3-hydroxy-octanoyl-ACP hydro-lyase (EC 4.2.1.0), encoded by unknown gene.
- H+ + NADPH + 6-methyl-trans-oct-2-enoyl-ACP → NADP + 6-methyl-octanoyl-ACP in the cytosol. 6-methyl-trans-oct-2-enoyl-ACP:NADP+ oxidoreductase (A-specific) (EC 1.3.1.0), encoded by unknown gene.
- H+ + Malonyl-acyl-carrierprotein- + 6-methyl-octanoyl-ACP → CO2 + ACP + 8-methyl-3-oxo-decanoyl-ACP in the cytosol. 6-methyl-octanoyl-ACP:malonyl-[acyl-carrier-protein] C-acyltransferase (decarboxylating) (EC 2.3.1.0), no gene assigned.
- H+ + NADPH + 8-methyl-3-oxo-decanoyl-ACP ⇌ NADP + 8-methyl-3-hydroxy-decanoyl-ACP in the cytosol. 8-methyl-3-oxo-decanoyl-ACP:NADP+ oxidoreductase (EC 1.1.1.0), no gene assigned.
- 8-methyl-3-hydroxy-decanoyl-ACP → H2O + 8-methyl-trans-dec-2-enoyl-ACP in the cytosol. 8-methyl-3-hydroxy-decanoyl-ACP hydro-lyase (EC 4.2.1.0), encoded by unknown gene.
- H+ + NADPH + 8-methyl-trans-dec-2-enoyl-ACP → NADP + 8-methyl-decanoyl-ACP in the cytosol. 8-methyl-trans-dec-2-enoyl-ACP:NADP+ oxidoreductase (A-specific) (EC 1.3.1.0), encoded by unknown gene.
- H+ + Malonyl-acyl-carrierprotein- + 8-methyl-decanoyl-ACP → CO2 + ACP + 10-methyl-3-oxo-dodecanoyl-ACP in the cytosol. 8-methyl-decanoyl-ACP:malonyl-[acyl-carrier-protein] C-acyltransferase (decarboxylating) (EC 2.3.1.0), no gene assigned.
- H+ + NADPH + 10-methyl-3-oxo-dodecanoyl-ACP ⇌ NADP + 10-methyl-3-hydroxy-dodecanoyl-ACP in the cytosol. 10-methyl-3-oxo-dodecanoyl-ACP:NADP+ oxidoreductase (EC 1.1.1.0), no gene assigned.
- 10-methyl-3-hydroxy-dodecanoyl-ACP → H2O + 10-methyl-trans-dodec-2-enoyl-ACP in the cytosol. 10-methyl-3-hydroxy-dodecanoyl-ACP hydro-lyase (EC 4.2.1.0), encoded by unknown gene.
- H+ + NADPH + 10-methyl-trans-dodec-2-enoyl-ACP → NADP + 10-methyl-dodecanoyl-ACP in the cytosol. 10-methyl-trans-dodec-2-enoyl-ACP:NADP+ oxidoreductase (A-specific) (EC 1.3.1.0), encoded by unknown gene.
- H+ + Malonyl-acyl-carrierprotein- + 10-methyl-dodecanoyl-ACP → CO2 + ACP + 12-methyl-3-oxo-tetra-decanoyl-ACP in the cytosol. 10-methyl-dodecanoyl-ACP:malonyl-[acyl-carrier-protein] C-acyltransferase (decarboxylating) (EC 2.3.1.0), no gene assigned.
- H+ + NADPH + 12-methyl-3-oxo-tetra-decanoyl-ACP ⇌ NADP + 12-methyl-3-hydroxy-tetra-decanoyl-ACP in the cytosol. 12-methyl-3-oxo-tetra-decanoyl-ACP:NADP+ oxidoreductase (EC 1.1.1.0), no gene assigned.
- 12-methyl-3-hydroxy-tetra-decanoyl-ACP → H2O + 12-methyl-trans-tetra-dec-2-enoyl-ACP in the cytosol. 12-methyl-3-hydroxy-tetra-decanoyl-ACP hydro-lyase (EC 4.2.1.0), encoded by unknown gene.
- H+ + NADPH + 12-methyl-trans-tetra-dec-2-enoyl-ACP → NADP + 12-methyl-tetra-decanoyl-ACP in the cytosol. 12-methyl-trans-tetra-dec-2-enoyl-ACP:NADP+ oxidoreductase (A-specific) (EC 1.3.1.0), encoded by unknown gene.
- H+ + Malonyl-acyl-carrierprotein- + 12-methyl-tetra-decanoyl-ACP → CO2 + ACP + 14-methyl-3-oxo-hexa-decanoyl-ACP in the cytosol. 12-methyl-tetra-decanoyl-ACP:malonyl-[acyl-carrier-protein] C-acyltransferase (decarboxylating) (EC 2.3.1.0), no gene assigned.
- H+ + NADPH + 14-methyl-3-oxo-hexa-decanoyl-ACP ⇌ NADP + 14-methyl-3-hydroxy-hexa-decanoyl-ACP in the cytosol. 14-methyl-3-oxo-hexa-decanoyl-ACP:NADP+ oxidoreductase (EC 1.1.1.0), no gene assigned.
- 14-methyl-3-hydroxy-hexa-decanoyl-ACP → H2O + 14-methyl-trans-hexa-dec-2-enoyl-ACP in the cytosol. 14-methyl-3-hydroxy-hexa-decanoyl-ACP hydro-lyase (EC 4.2.1.0), encoded by unknown gene.
- H+ + NADPH + 14-methyl-trans-hexa-dec-2-enoyl-ACP → NADP + 14-methyl-hexa-decanoyl-ACP in the cytosol. 14-methyl-trans-hexa-dec-2-enoyl-ACP:NADP+ oxidoreductase (A-specific) (EC 1.3.1.0), encoded by unknown gene.
- H+ + NADPH + 5-methyl-3-oxo-hexanoyl-ACP ⇌ NADP + 5-methyl-3-hydroxy-hexanoyl-ACP in the cytosol. 5-methyl-3-oxo-hexanoyl-ACP:NADP+ oxidoreductase (EC 1.1.1.0), no gene assigned.
- 5-methyl-3-hydroxy-hexanoyl-ACP → H2O + 5-methyl-trans-hex-2-enoyl-ACP in the cytosol. 5-methyl-3-hydroxy-hexanoyl-ACP hydro-lyase (EC 4.2.1.0), encoded by unknown gene.
- H+ + NADPH + 5-methyl-trans-hex-2-enoyl-ACP → NADP + 5-methyl-hexanoyl-ACP in the cytosol. 5-methyl-trans-hex-2-enoyl-ACP:NADP+ oxidoreductase (A-specific) (EC 1.3.1.0), encoded by unknown gene.
- H+ + Malonyl-acyl-carrierprotein- + 5-methyl-hexanoyl-ACP → CO2 + ACP + 7-methyl-3-oxo-octanoyl-ACP in the cytosol. 5-methyl-hexanoyl-ACP:malonyl-[acyl-carrier-protein] C-acyltransferase (decarboxylating) (EC 2.3.1.0), no gene assigned.
- H+ + NADPH + 7-methyl-3-oxo-octanoyl-ACP ⇌ NADP + 7-methyl-3-hydroxy-octanoyl-ACP in the cytosol. 7-methyl-3-oxo-octanoyl-ACP:NADP+ oxidoreductase (EC 1.1.1.0), no gene assigned.
- 7-methyl-3-hydroxy-octanoyl-ACP → H2O + 7-methyl-trans-oct-2-enoyl-ACP in the cytosol. 7-methyl-3-hydroxy-octanoyl-ACP hydro-lyase (EC 4.2.1.0), encoded by unknown gene.
- H+ + NADPH + 7-methyl-trans-oct-2-enoyl-ACP → NADP + 7-methyl-octanoyl-ACP in the cytosol. 7-methyl-trans-oct-2-enoyl-ACP:NADP+ oxidoreductase (A-specific) (EC 1.3.1.0), encoded by unknown gene.
- H+ + Malonyl-acyl-carrierprotein- + 7-methyl-octanoyl-ACP → CO2 + ACP + 9-methyl-3-oxo-decanoyl-ACP in the cytosol. 7-methyl-octanoyl-ACP:malonyl-[acyl-carrier-protein] C-acyltransferase (decarboxylating) (EC 2.3.1.0), no gene assigned.
- H+ + NADPH + 9-methyl-3-oxo-decanoyl-ACP ⇌ NADP + 9-methyl-3-hydroxy-decanoyl-ACP in the cytosol. 9-methyl-3-oxo-decanoyl-ACP:NADP+ oxidoreductase (EC 1.1.1.0), no gene assigned.
- 9-methyl-3-hydroxy-decanoyl-ACP → H2O + 9-methyl-trans-dec-2-enoyl-ACP in the cytosol. 9-methyl-3-hydroxy-decanoyl-ACP hydro-lyase (EC 4.2.1.0), encoded by unknown gene.
- H+ + NADPH + 9-methyl-trans-dec-2-enoyl-ACP → NADP + 9-methyl-decanoyl-ACP in the cytosol. 9-methyl-trans-dec-2-enoyl-ACP:NADP+ oxidoreductase (A-specific) (EC 1.3.1.0), encoded by unknown gene.
- H+ + Malonyl-acyl-carrierprotein- + 9-methyl-decanoyl-ACP → CO2 + ACP + 11-methyl-3-oxo-dodecanoyl-ACP in the cytosol. 9-methyl-decanoyl-ACP:malonyl-[acyl-carrier-protein] C-acyltransferase (decarboxylating) (EC 2.3.1.0), no gene assigned.
- H+ + NADPH + 11-methyl-3-oxo-dodecanoyl-ACP ⇌ NADP + 11-methyl-3-hydroxy-dodecanoyl-ACP in the cytosol. 11-methyl-3-oxo-dodecanoyl-ACP:NADP+ oxidoreductase (EC 1.1.1.0), no gene assigned.
- 11-methyl-3-hydroxy-dodecanoyl-ACP → H2O + 11-methyl-trans-dodec-2-enoyl-ACP in the cytosol. 11-methyl-3-hydroxy-dodecanoyl-ACP hydro-lyase (EC 4.2.1.0), encoded by unknown gene.
- H+ + NADPH + 11-methyl-trans-dodec-2-enoyl-ACP → NADP + 11-methyl-dodecanoyl-ACP in the cytosol. 11-methyl-trans-dodec-2-enoyl-ACP:NADP+ oxidoreductase (A-specific) (EC 1.3.1.0), encoded by unknown gene.
- H+ + Malonyl-acyl-carrierprotein- + 11-methyl-dodecanoyl-ACP → CO2 + ACP + 13-methyl-3-oxo-tetra-decanoyl-ACP in the cytosol. 11-methyl-dodecanoyl-ACP:malonyl-[acyl-carrier-protein] C-acyltransferase (decarboxylating) (EC 2.3.1.0), no gene assigned.
- H+ + NADPH + 13-methyl-3-oxo-tetra-decanoyl-ACP ⇌ NADP + 13-methyl-3-hydroxy-tetra-decanoyl-ACP in the cytosol. 13-methyl-3-oxo-tetra-decanoyl-ACP:NADP+ oxidoreductase (EC 1.1.1.0), no gene assigned.
- 13-methyl-3-hydroxy-tetra-decanoyl-ACP → H2O + 13-methyl-trans-tetra-dec-2-enoyl-ACP in the cytosol. 13-methyl-3-hydroxy-tetra-decanoyl-ACP hydro-lyase (EC 4.2.1.0), encoded by unknown gene.
- H+ + NADPH + 13-methyl-trans-tetra-dec-2-enoyl-ACP → NADP + 13-methyl-tetra-decanoyl-ACP in the cytosol. 13-methyl-trans-tetra-dec-2-enoyl-ACP:NADP+ oxidoreductase (A-specific) (EC 1.3.1.0), encoded by unknown gene.
- H+ + Malonyl-acyl-carrierprotein- + 13-methyl-tetra-decanoyl-ACP → CO2 + ACP + 15-methyl-3-oxo-hexa-decanoyl-ACP in the cytosol. 13-methyl-tetra-decanoyl-ACP:malonyl-[acyl-carrier-protein] C-acyltransferase (decarboxylating) (EC 2.3.1.0), no gene assigned.
- H+ + NADPH + 15-methyl-3-oxo-hexa-decanoyl-ACP ⇌ NADP + 15-methyl-3-hydroxy-hexa-decanoyl-ACP in the cytosol. 15-methyl-3-oxo-hexa-decanoyl-ACP:NADP+ oxidoreductase (EC 1.1.1.0), no gene assigned.
- 15-methyl-3-hydroxy-hexa-decanoyl-ACP → H2O + 15-methyl-trans-hexa-dec-2-enoyl-ACP in the cytosol. 15-methyl-3-hydroxy-hexa-decanoyl-ACP hydro-lyase (EC 4.2.1.0), encoded by unknown gene.
- H+ + NADPH + 15-methyl-trans-hexa-dec-2-enoyl-ACP → NADP + 15-methyl-hexa-decanoyl-ACP in the cytosol. 15-methyl-trans-hexa-dec-2-enoyl-ACP:NADP+ oxidoreductase (A-specific) (EC 1.3.1.0), encoded by unknown gene.
- CTP + 1,2-dioctadecanoyl-sn-glycerol 3-phosphate ⇌ PPi + CDP-1,2-dioctadecanoylglycerol in the cytosol. CDP-diacylglycerol synthetase (n-C18:0) (EC 2.7.7.41), no gene assigned.
- L-Serine + CDP-1,2-dioctadecanoylglycerol → H+ + CMP + phosphatidylserine dioctadecanoyl in the cytosol. Phosphatidylserine syntase (n-C18:0) (EC 2.7.8.8), no gene assigned.
- 2 H+ + phosphatidylserine dioctadecanoyl ⇌ CO2 + phosphatidylethanolamine dioctadecanoyl in the cytosol. Phosphatidylserine decarboxylase (n-C18:0) (EC 4.1.1.65), no gene assigned.
- CDP-1,2-dioctadecanoylglycerol + Glycerol-3-phosphate → CMP + Phosphatidylglycerophosphate dioctadecanoyl in the cytosol. Phosphatidylglycerol synthase (n-C18:0) (EC 2.7.8.5), encoded by unknown gene.
- H2O + Phosphatidylglycerophosphate dioctadecanoyl → H+ + Phosphate + Phosphatidylglycerol dioctadecanoyl in the cytosol. phosphatidylglycerol phosphate phosphatase (n-C18:0) (EC 3.1.3.27), encoded by unknown gene.
- 2 Phosphatidylglycerol dioctadecanoyl → Glycerol + Stearoylcardiolipin (B. subtilis) in the cytosol. stearoyl-cardiolipin synthase, encoded by unknown gene.
- 1-octadecanoyl-sn-glycerol 3-phosphate + strcoa → CoA + 1,2-dioctadecanoyl-sn-glycerol 3-phosphate in the cytosol. stearoyl-1-acylglycerol-3-phosphate O-acyltransferase (EC 2.3.1.51), no gene assigned.
- H+ + NADPH + 4-methyl-3-oxo-pentanoyl-ACP ⇌ NADP + 4-methyl-3-hydroxy-pentanoyl-ACP in the cytosol. 4-methyl-3-oxo-pentanoyl-ACP:NADP+ oxidoreductase (EC 1.1.1.0), no gene assigned.